SRR9222124.asm1 (Gibbons-Lab/2021_microbiome_course_data): Purine metabolism
Organism: an organism or community that the file does not name
12 reactions and 10 genes.
The model file names no subsystems; reactions are grouped by the subsystem or pathway that their identifiers have in BiGG, VMH, KEGG or MetaCyc, so a group may be only a fragment of its pathway.

1. DGTP:pyruvate 2-O-phosphotransferase, cytosol, EC 2.7.1.40
   DGDP + H+ + Phosphoenolpyruvate → DGTP + Pyruvate  (cytosol)
   Genes: k79_73_13

2. ANTDR
   ATP + Reduced FMN → DATP + FMN C17H19N4O9P + H2O  (cytosol)
   Genes: k79_44_35

3. AP3S
   ADP + ATP + 4 H+ → P1,P3-Bis(5-adenosyl) triphosphate + Diphosphate  (cytosol)
   Genes: k79_103_22

4. TPHAP
   H2O + P1,P3-Bis(5-adenosyl) triphosphate → ADP + AMP + 5 H+  (cytosol)

5. Deoxyadenosine kinase, EC 2.7.1.145, 2.7.1.74, 2.7.1.76
   ATP + Deoxyadenosine → ADP + DAMP + H+  (cytosol)
   Genes: k79_28_5 or k79_89_161

6. Deoxyguanosine kinase, EC 2.7.1.113, 2.7.1.145, 2.7.1.74
   ATP + Deoxyguanosine → ADP + DGMP + H+  (cytosol)
   Genes: k79_28_6 or k79_79_10 or k79_89_161

7. GDPDPKE
   ATP + GTP + 6 H+ → AMP + PppGpp  (cytosol)
   Genes: k79_31_68 or k79_79_91

8. GDTPR
   H2O + PppGpp → 8 H+ + Phosphate + Guanosine 3',5'-bis(diphosphate)  (cytosol)
   Genes: k79_31_68 or k79_44_89

9. PPGPPDPE
   H2O + PppGpp → GTP + 7 H+ + Diphosphate  (cytosol)
   Genes: k79_79_91

10. R1PI
   2-Deoxy-D-ribose 1-phosphate + 2 H+ ⇌ 2-deoxy-alpha-D-ribose 1-phosphate  (cytosol)

11. RNTR2_2
   Reduced FMN + GTP → DGTP + FMN C17H19N4O9P + H2O  (cytosol)
   Genes: k79_44_35

12. DATP:pyruvate O2-phosphotransferase Purine metabolism EC:2.7.1.40
   DADP + H+ + Phosphoenolpyruvate → DATP + Pyruvate  (cytosol)
   Genes: k79_73_13

Genes: k79_73_13, k79_44_35, k79_103_22, k79_28_5, k79_89_161, k79_28_6, k79_79_10, k79_31_68, k79_79_91, k79_44_89